Metabolic pathways - Phocaeicola coprophilus (part 1 of 6)
KEGG pathway pcop01100
Organism: Phocaeicola coprophilus (Prokaryotes > Bacteria > Bacteroidota > Phocaeicola)
Derived from the reference map by orthology, which does not show that the pathway is active here.
Class: Pathway map

Fatty acid biosynthesis, elongation (module M00083, complete in this genome)
Step 1: Acetyl-[acyl-carrier protein] + Malonyl-[acyl-carrier protein] <=> Acetoacetyl-[acp]. Acetyl-[acyl-carrier protein] + Malonyl-[acyl-carrier protein] <=> Acetoacetyl-[acp] + CO2 + Acyl-carrier protein (R04355, EC 2.3.1.179). Catalysed by 3-oxoacyl-[acyl-carrier-protein] synthase II: fabF (I6J50_15230).
Step 2: Acetoacetyl-[acp] <=> (3R)-3-Hydroxybutanoyl-[acyl-carrier protein]. (3R)-3-Hydroxybutanoyl-[acyl-carrier protein] + NADP+ <=> Acetoacetyl-[acp] + NADPH + H+ (R04533, EC 1.1.1.100). Catalysed by 3-oxoacyl-[acyl-carrier protein] reductase: fabG (I6J50_12925).
Step 3: (3R)-3-Hydroxybutanoyl-[acyl-carrier protein] <=> But-2-enoyl-[acyl-carrier protein]. (3R)-3-Hydroxybutanoyl-[acyl-carrier protein] <=> But-2-enoyl-[acyl-carrier protein] + H2O (R04428, EC 4.2.1.59). Catalysed by UDP-3-O-[3-hydroxymyristoyl] N-acetylglucosamine deacetylase / 3-hydroxyacyl-[acyl-carrier-protein] dehydratase: I6J50_00655.
Step 4: But-2-enoyl-[acyl-carrier protein] <=> Butyryl-[acp]. Butyryl-[acp] + NAD+ <=> But-2-enoyl-[acyl-carrier protein] + NADH + H+ (R04429, EC 1.3.1.9). Catalysed by enoyl-[acyl-carrier protein] reductase I: I6J50_11590; enoyl-[acyl-carrier protein] reductase II: I6J50_08350. Alternatively: Butyryl-[acp] + NADP+ <=> But-2-enoyl-[acyl-carrier protein] + NADPH + H+ (R04430, EC 1.3.1.10). Catalysed by enoyl-[acyl-carrier protein] reductase I: I6J50_11590.
Step 5: Butyryl-[acp] + Malonyl-[acyl-carrier protein] <=> 3-Oxohexanoyl-[acp]. Butyryl-[acp] + Malonyl-[acyl-carrier protein] <=> 3-Oxohexanoyl-[acp] + CO2 + Acyl-carrier protein (R04952, EC 2.3.1.179). Catalysed by 3-oxoacyl-[acyl-carrier-protein] synthase II: fabF.
Step 6: 3-Oxohexanoyl-[acp] <=> (3R)-3-Hydroxyhexanoyl-[acyl-carrier protein]. (3R)-3-Hydroxyhexanoyl-[acyl-carrier protein] + NADP+ <=> 3-Oxohexanoyl-[acp] + NADPH + H+ (R04953, EC 1.1.1.100). Catalysed by 3-oxoacyl-[acyl-carrier protein] reductase: fabG.
Step 7: (3R)-3-Hydroxyhexanoyl-[acyl-carrier protein] <=> trans-Hex-2-enoyl-[acp]. (3R)-3-Hydroxyhexanoyl-[acyl-carrier protein] <=> trans-Hex-2-enoyl-[acp] + H2O (R04954, EC 4.2.1.59). Catalysed by UDP-3-O-[3-hydroxymyristoyl] N-acetylglucosamine deacetylase / 3-hydroxyacyl-[acyl-carrier-protein] dehydratase: I6J50_00655.
Step 8: trans-Hex-2-enoyl-[acp] <=> Hexanoyl-[acp]. Hexanoyl-[acp] + NAD+ <=> trans-Hex-2-enoyl-[acp] + NADH + H+ (R04955, EC 1.3.1.9). Catalysed by enoyl-[acyl-carrier protein] reductase I: I6J50_11590; enoyl-[acyl-carrier protein] reductase II: I6J50_08350. Alternatively: Hexanoyl-[acp] + NADP+ <=> trans-Hex-2-enoyl-[acp] + NADPH + H+ (R04956, EC 1.3.1.10). Catalysed by enoyl-[acyl-carrier protein] reductase I: I6J50_11590.
Step 9: Hexanoyl-[acp] + Malonyl-[acyl-carrier protein] <=> 3-Oxooctanoyl-[acp]. Hexanoyl-[acp] + Malonyl-[acyl-carrier protein] <=> 3-Oxooctanoyl-[acp] + CO2 + Acyl-carrier protein (R04957, EC 2.3.1.179). Catalysed by 3-oxoacyl-[acyl-carrier-protein] synthase II: fabF.
Step 10: 3-Oxooctanoyl-[acp] <=> (3R)-3-Hydroxyoctanoyl-[acyl-carrier protein]. (3R)-3-Hydroxyoctanoyl-[acyl-carrier protein] + NADP+ <=> 3-Oxooctanoyl-[acp] + NADPH + H+ (R04536, EC 1.1.1.100). Catalysed by 3-oxoacyl-[acyl-carrier protein] reductase: fabG.
Step 11: (3R)-3-Hydroxyoctanoyl-[acyl-carrier protein] <=> trans-Oct-2-enoyl-[acp]. (3R)-3-Hydroxyoctanoyl-[acyl-carrier protein] <=> trans-Oct-2-enoyl-[acp] + H2O (R04537, EC 4.2.1.59). Catalysed by UDP-3-O-[3-hydroxymyristoyl] N-acetylglucosamine deacetylase / 3-hydroxyacyl-[acyl-carrier-protein] dehydratase: I6J50_00655.
Step 12: trans-Oct-2-enoyl-[acp] <=> Octanoyl-[acp]. Octanoyl-[acp] + NAD+ <=> trans-Oct-2-enoyl-[acp] + NADH + H+ (R04958, EC 1.3.1.9). Catalysed by enoyl-[acyl-carrier protein] reductase I: I6J50_11590; enoyl-[acyl-carrier protein] reductase II: I6J50_08350. Alternatively: Octanoyl-[acp] + NADP+ <=> trans-Oct-2-enoyl-[acp] + NADPH + H+ (R04959, EC 1.3.1.10). Catalysed by enoyl-[acyl-carrier protein] reductase I: I6J50_11590.
Step 13: Octanoyl-[acp] + Malonyl-[acyl-carrier protein] <=> 3-Oxodecanoyl-[acp]. Octanoyl-[acp] + Malonyl-[acyl-carrier protein] <=> 3-Oxodecanoyl-[acp] + CO2 + Acyl-carrier protein (R04960, EC 2.3.1.179). Catalysed by 3-oxoacyl-[acyl-carrier-protein] synthase II: fabF.
Step 14: 3-Oxodecanoyl-[acp] <=> (3R)-3-Hydroxydecanoyl-[acyl-carrier protein]. (3R)-3-Hydroxydecanoyl-[acyl-carrier protein] + NADP+ <=> 3-Oxodecanoyl-[acp] + NADPH (R04534, EC 1.1.1.100). Catalysed by 3-oxoacyl-[acyl-carrier protein] reductase: fabG.
Step 15: (3R)-3-Hydroxydecanoyl-[acyl-carrier protein] <=> trans-Dec-2-enoyl-[acp]. (3R)-3-Hydroxydecanoyl-[acyl-carrier protein] <=> trans-Dec-2-enoyl-[acp] + H2O (R04535, EC 4.2.1.59). Catalysed by UDP-3-O-[3-hydroxymyristoyl] N-acetylglucosamine deacetylase / 3-hydroxyacyl-[acyl-carrier-protein] dehydratase: I6J50_00655.
Step 16: trans-Dec-2-enoyl-[acp] <=> Decanoyl-[acp]. Decanoyl-[acp] + NAD+ <=> trans-Dec-2-enoyl-[acp] + NADH + H+ (R04961, EC 1.3.1.9). Catalysed by enoyl-[acyl-carrier protein] reductase I: I6J50_11590; enoyl-[acyl-carrier protein] reductase II: I6J50_08350. Alternatively: Decanoyl-[acp] + NADP+ <=> trans-Dec-2-enoyl-[acp] + NADPH + H+ (R04962, EC 1.3.1.10). Catalysed by enoyl-[acyl-carrier protein] reductase I: I6J50_11590.
Step 17: Decanoyl-[acp] + Malonyl-[acyl-carrier protein] <=> 3-Oxododecanoyl-[acp]. Decanoyl-[acp] + Malonyl-[acyl-carrier protein] <=> 3-Oxododecanoyl-[acp] + CO2 + Acyl-carrier protein (R04963, EC 2.3.1.179). Catalysed by 3-oxoacyl-[acyl-carrier-protein] synthase II: fabF.
Step 18: 3-Oxododecanoyl-[acp] <=> (3R)-3-Hydroxydodecanoyl-[acyl-carrier protein]. (3R)-3-Hydroxydodecanoyl-[acyl-carrier protein] + NADP+ <=> 3-Oxododecanoyl-[acp] + NADPH + H+ (R04964, EC 1.1.1.100). Catalysed by 3-oxoacyl-[acyl-carrier protein] reductase: fabG.
Step 19: (3R)-3-Hydroxydodecanoyl-[acyl-carrier protein] <=> trans-Dodec-2-enoyl-[acp]. (3R)-3-Hydroxydodecanoyl-[acyl-carrier protein] <=> trans-Dodec-2-enoyl-[acp] + H2O (R04965, EC 4.2.1.59). Catalysed by UDP-3-O-[3-hydroxymyristoyl] N-acetylglucosamine deacetylase / 3-hydroxyacyl-[acyl-carrier-protein] dehydratase: I6J50_00655.
Step 20: trans-Dodec-2-enoyl-[acp] <=> Dodecanoyl-[acyl-carrier protein]. Dodecanoyl-[acyl-carrier protein] + NAD+ <=> trans-Dodec-2-enoyl-[acp] + NADH + H+ (R04724, EC 1.3.1.9). Catalysed by enoyl-[acyl-carrier protein] reductase I: I6J50_11590; enoyl-[acyl-carrier protein] reductase II: I6J50_08350. Alternatively: Dodecanoyl-[acyl-carrier protein] + NADP+ <=> trans-Dodec-2-enoyl-[acp] + NADPH + H+ (R04725, EC 1.3.1.10). Catalysed by enoyl-[acyl-carrier protein] reductase I: I6J50_11590.
Step 21: Dodecanoyl-[acyl-carrier protein] + Malonyl-[acyl-carrier protein] <=> 3-Oxotetradecanoyl-[acp]. Dodecanoyl-[acyl-carrier protein] + Malonyl-[acyl-carrier protein] <=> 3-Oxotetradecanoyl-[acp] + CO2 + Acyl-carrier protein (R04726, EC 2.3.1.179). Catalysed by 3-oxoacyl-[acyl-carrier-protein] synthase II: fabF.
Step 22: 3-Oxotetradecanoyl-[acp] <=> (3R)-3-Hydroxytetradecanoyl-[acyl-carrier protein]. (3R)-3-Hydroxytetradecanoyl-[acyl-carrier protein] + NADP+ <=> 3-Oxotetradecanoyl-[acp] + NADPH + H+ (R04566, EC 1.1.1.100). Catalysed by 3-oxoacyl-[acyl-carrier protein] reductase: fabG.
Step 23: (3R)-3-Hydroxytetradecanoyl-[acyl-carrier protein] <=> trans-Tetradec-2-enoyl-[acp]. (3R)-3-Hydroxytetradecanoyl-[acyl-carrier protein] <=> trans-Tetradec-2-enoyl-[acp] + H2O (R04568, EC 4.2.1.59). Catalysed by UDP-3-O-[3-hydroxymyristoyl] N-acetylglucosamine deacetylase / 3-hydroxyacyl-[acyl-carrier-protein] dehydratase: I6J50_00655.
Step 24: trans-Tetradec-2-enoyl-[acp] <=> Tetradecanoyl-[acp]. Tetradecanoyl-[acp] + NAD+ <=> trans-Tetradec-2-enoyl-[acp] + NADH + H+ (R04966, EC 1.3.1.9). Catalysed by enoyl-[acyl-carrier protein] reductase I: I6J50_11590; enoyl-[acyl-carrier protein] reductase II: I6J50_08350. Alternatively: Tetradecanoyl-[acp] + NADP+ <=> trans-Tetradec-2-enoyl-[acp] + NADPH + H+ (R04967, EC 1.3.1.10). Catalysed by enoyl-[acyl-carrier protein] reductase I: I6J50_11590.
Step 25: Tetradecanoyl-[acp] + Malonyl-[acyl-carrier protein] <=> 3-Oxohexadecanoyl-[acp]. Tetradecanoyl-[acp] + Malonyl-[acyl-carrier protein] <=> 3-Oxohexadecanoyl-[acp] + CO2 + Acyl-carrier protein (R04968, EC 2.3.1.179). Catalysed by 3-oxoacyl-[acyl-carrier-protein] synthase II: fabF.
Step 26: 3-Oxohexadecanoyl-[acp] <=> (3R)-3-Hydroxypalmitoyl-[acyl-carrier protein]. (3R)-3-Hydroxypalmitoyl-[acyl-carrier protein] + NADP+ <=> 3-Oxohexadecanoyl-[acp] + NADPH + H+ (R04543, EC 1.1.1.100). Catalysed by 3-oxoacyl-[acyl-carrier protein] reductase: fabG.
Step 27: (3R)-3-Hydroxypalmitoyl-[acyl-carrier protein] <=> trans-Hexadec-2-enoyl-[acp]. (3R)-3-Hydroxypalmitoyl-[acyl-carrier protein] <=> trans-Hexadec-2-enoyl-[acp] + H2O (R04544, EC 4.2.1.59). Catalysed by UDP-3-O-[3-hydroxymyristoyl] N-acetylglucosamine deacetylase / 3-hydroxyacyl-[acyl-carrier-protein] dehydratase: I6J50_00655.
Step 28: trans-Hexadec-2-enoyl-[acp] <=> Hexadecanoyl-[acp]. Hexadecanoyl-[acp] + NAD+ <=> trans-Hexadec-2-enoyl-[acp] + NADH + H+ (R04969, EC 1.3.1.9). Catalysed by enoyl-[acyl-carrier protein] reductase I: I6J50_11590; enoyl-[acyl-carrier protein] reductase II: I6J50_08350. Alternatively: Hexadecanoyl-[acp] + NADP+ <=> trans-Hexadec-2-enoyl-[acp] + NADPH + H+ (R04970, EC 1.3.1.10). Catalysed by enoyl-[acyl-carrier protein] reductase I: I6J50_11590.

Tetrahydrofolate biosynthesis, GTP => THF (module M00126, complete in this genome)
Step 1: GTP <=> Formamidopyrimidine nucleoside triphosphate. GTP + H2O <=> Formamidopyrimidine nucleoside triphosphate (R00428, EC 3.5.4.16). Catalysed by GTP cyclohydrolase IA: folE (I6J50_17190).
Step 2: Formamidopyrimidine nucleoside triphosphate <=> 2,5-Diaminopyrimidine nucleoside triphosphate. Formamidopyrimidine nucleoside triphosphate + H2O <=> 2,5-Diaminopyrimidine nucleoside triphosphate + Formate (R05046, EC 3.5.4.16). Catalysed by GTP cyclohydrolase IA: folE.
Step 3: 2,5-Diaminopyrimidine nucleoside triphosphate <=> 2,5-Diamino-6-(5'-triphosphoryl-3',4'-trihydroxy-2'-oxopentyl)-amino-4-oxopyrimidine (R05048, EC 3.5.4.16). Catalysed by GTP cyclohydrolase IA: folE.
Step 4: 2,5-Diamino-6-(5'-triphosphoryl-3',4'-trihydroxy-2'-oxopentyl)-amino-4-oxopyrimidine <=> 7,8-Dihydroneopterin 3'-triphosphate. 7,8-Dihydroneopterin 3'-triphosphate + H2O <=> 2,5-Diamino-6-(5'-triphosphoryl-3',4'-trihydroxy-2'-oxopentyl)-amino-4-oxopyrimidine (R04639, EC 3.5.4.16). Catalysed by GTP cyclohydrolase IA: folE.
Step 5: 7,8-Dihydroneopterin 3'-triphosphate <=> Dihydroneopterin phosphate. Reaction R04638. No gene is listed for this step.
Step 6: Dihydroneopterin phosphate <=> 7,8-Dihydroneopterin. Reaction R04621. No gene is listed for this step.
* Alternative to steps 5-6: 7,8-Dihydroneopterin 3'-triphosphate <=> 7,8-Dihydroneopterin. 7,8-Dihydroneopterin 3'-triphosphate + 3 H2O <=> 7,8-Dihydroneopterin + 3 Orthophosphate (R04620, EC 3.1.3.1). Catalysed by alkaline phosphatase: I6J50_16840.
Step 7: 7,8-Dihydroneopterin <=> 6-(Hydroxymethyl)-7,8-dihydropterin. 7,8-Dihydroneopterin <=> Glycolaldehyde + 6-(Hydroxymethyl)-7,8-dihydropterin (R03504, EC 4.1.2.25). Catalysed by 7,8-dihydroneopterin aldolase/epimerase/oxygenase: folB (I6J50_10365).
Step 8: 6-(Hydroxymethyl)-7,8-dihydropterin <=> 6-Hydroxymethyl-7,8-dihydropterin diphosphate. ATP + 6-(Hydroxymethyl)-7,8-dihydropterin <=> AMP + 6-Hydroxymethyl-7,8-dihydropterin diphosphate (R03503, EC 2.7.6.3). Catalysed by 2-amino-4-hydroxy-6-hydroxymethyldihydropteridine diphosphokinase: I6J50_06460, folK (I6J50_14655).
Step 9: From the product of step 7: 6-(Hydroxymethyl)-7,8-dihydropterin <=> Dihydropteroate. 6-(Hydroxymethyl)-7,8-dihydropterin + 4-Aminobenzoate <=> Dihydropteroate + H2O (R03066, EC 2.5.1.15). Catalysed by dihydropteroate synthase: folP (I6J50_13645).
Step 10: From the product of step 8: 6-Hydroxymethyl-7,8-dihydropterin diphosphate <=> Dihydropteroate. 6-Hydroxymethyl-7,8-dihydropterin diphosphate + 4-Aminobenzoate <=> Diphosphate + Dihydropteroate (R03067, EC 2.5.1.15). Catalysed by dihydropteroate synthase: folP.
Step 11: Dihydropteroate <=> Dihydrofolate. ATP + Dihydropteroate + L-Glutamate <=> ADP + Orthophosphate + Dihydrofolate (R02237, EC 6.3.2.12, 6.3.2.17). Catalysed by dihydrofolate synthase / folylpolyglutamate synthase: I6J50_11195.
Step 12: Dihydrofolate <=> Tetrahydrofolate. Tetrahydrofolate + NAD+ <=> Dihydrofolate + NADH + H+ (R00936, EC 1.5.1.3). Catalysed by dihydrofolate reductase: I6J50_00115. Alternatively: Tetrahydrofolate + NADP+ <=> Dihydrofolate + NADPH + H+ (R00939, EC 1.5.1.3). Catalysed by dihydrofolate reductase: I6J50_00115.

Valine/isoleucine biosynthesis, pyruvate => valine / 2-oxobutanoate => isoleucine (module M00019, complete in this genome)
Step 1: Pyruvate <=> (S)-2-Acetolactate. (S)-2-Acetolactate + CO2 <=> 2 Pyruvate (R00226, EC 2.2.1.6). Catalysed by acetolactate synthase I/II/III large subunit: ilvB (I6J50_03895); acetolactate synthase I/III small subunit: ilvN (I6J50_03900).
Step 2: (S)-2-Acetolactate <=> 3-Hydroxy-3-methyl-2-oxobutanoic acid (R05071, EC 1.1.1.86). Catalysed by ketol-acid reductoisomerase: ilvC (I6J50_03910).
Step 3: 3-Hydroxy-3-methyl-2-oxobutanoic acid => (R)-2,3-Dihydroxy-3-methylbutanoate. (R)-2,3-Dihydroxy-3-methylbutanoate + NADP+ <=> 3-Hydroxy-3-methyl-2-oxobutanoic acid + NADPH + H+ (R04440, EC 1.1.1.86). Catalysed by ketol-acid reductoisomerase: ilvC.
* Alternative to steps 2-3: (S)-2-Acetolactate => (R)-2,3-Dihydroxy-3-methylbutanoate. (R)-2,3-Dihydroxy-3-methylbutanoate + NADP+ <=> (S)-2-Acetolactate + NADPH + H+ (R04439, EC 1.1.1.86). Catalysed by ketol-acid reductoisomerase: ilvC.
Step 4: (R)-2,3-Dihydroxy-3-methylbutanoate <=> 3-Methyl-2-oxobutanoic acid. (R)-2,3-Dihydroxy-3-methylbutanoate <=> 3-Methyl-2-oxobutanoic acid + H2O (R04441, EC 4.2.1.9). Catalysed by dihydroxy-acid dehydratase: ilvD (I6J50_03890).
Step 5: 3-Methyl-2-oxobutanoic acid <=> L-Valine. L-Valine + 2-Oxoglutarate <=> 3-Methyl-2-oxobutanoic acid + L-Glutamate (R01214, EC 2.6.1.42). Catalysed by branched-chain amino acid aminotransferase: I6J50_00380.
Step 6: New starting compound: 2-Oxobutanoate <=> (S)-2-Aceto-2-hydroxybutanoate. Pyruvate + 2-Oxobutanoate <=> (S)-2-Aceto-2-hydroxybutanoate + CO2 (R08648, EC 2.2.1.6). Catalysed by acetolactate synthase I/II/III large subunit: ilvB; acetolactate synthase I/III small subunit: ilvN.
Step 7: (S)-2-Aceto-2-hydroxybutanoate <=> (R)-3-Hydroxy-3-methyl-2-oxopentanoate (R05069, EC 1.1.1.86). Catalysed by ketol-acid reductoisomerase: ilvC.
Step 8: (R)-3-Hydroxy-3-methyl-2-oxopentanoate => (R)-2,3-Dihydroxy-3-methylpentanoate. (R)-2,3-Dihydroxy-3-methylpentanoate + NADP+ <=> (R)-3-Hydroxy-3-methyl-2-oxopentanoate + NADPH + H+ (R05068, EC 1.1.1.86). Catalysed by ketol-acid reductoisomerase: ilvC.
Step 9: (R)-2,3-Dihydroxy-3-methylpentanoate <=> (S)-3-Methyl-2-oxopentanoic acid. (R)-2,3-Dihydroxy-3-methylpentanoate <=> (S)-3-Methyl-2-oxopentanoic acid + H2O (R05070, EC 4.2.1.9). Catalysed by dihydroxy-acid dehydratase: ilvD.
Step 10: (S)-3-Methyl-2-oxopentanoic acid <=> L-Isoleucine. L-Isoleucine + 2-Oxoglutarate <=> (S)-3-Methyl-2-oxopentanoic acid + L-Glutamate (R02199, EC 2.6.1.42). Catalysed by branched-chain amino acid aminotransferase: I6J50_00380.

Histidine biosynthesis, PRPP => histidine (module M00026, complete in this genome)
Step 1: 5-Phospho-alpha-D-ribose 1-diphosphate <=> 1-(5-Phospho-D-ribosyl)-ATP. 1-(5-Phospho-D-ribosyl)-ATP + Diphosphate <=> ATP + 5-Phospho-alpha-D-ribose 1-diphosphate (R01071, EC 2.4.2.17). Catalysed by ATP phosphoribosyltransferase: I6J50_03735.
Step 2: 1-(5-Phospho-D-ribosyl)-ATP <=> Phosphoribosyl-AMP. 1-(5-Phospho-D-ribosyl)-ATP + H2O <=> Phosphoribosyl-AMP + Diphosphate (R04035, EC 3.6.1.31). Catalysed by phosphoribosyl-AMP cyclohydrolase / phosphoribosyl-ATP pyrophosphohydrolase: I6J50_03580.
Step 3: Phosphoribosyl-AMP <=> 5-(5-Phospho-D-ribosylaminoformimino)-1-(5-phosphoribosyl)-imidazole-4-carboxamide. Phosphoribosyl-AMP + H2O <=> 5-(5-Phospho-D-ribosylaminoformimino)-1-(5-phosphoribosyl)-imidazole-4-carboxamide (R04037, EC 3.5.4.19). Catalysed by phosphoribosyl-AMP cyclohydrolase / phosphoribosyl-ATP pyrophosphohydrolase: I6J50_03580.
Step 4: 5-(5-Phospho-D-ribosylaminoformimino)-1-(5-phosphoribosyl)-imidazole-4-carboxamide <=> N-(5'-Phospho-D-1'-ribulosylformimino)-5-amino-1-(5''-phospho-D-ribosyl)-4-imidazolecarboxamide (R04640, EC 5.3.1.16). Catalysed by phosphoribosylformimino-5-aminoimidazole carboxamide ribotide isomerase: hisA (I6J50_03590).
Step 5: N-(5'-Phospho-D-1'-ribulosylformimino)-5-amino-1-(5''-phospho-D-ribosyl)-4-imidazolecarboxamide <=> D-erythro-1-(Imidazol-4-yl)glycerol 3-phosphate. N-(5'-Phospho-D-1'-ribulosylformimino)-5-amino-1-(5''-phospho-D-ribosyl)-4-imidazolecarboxamide + L-Glutamine <=> D-erythro-1-(Imidazol-4-yl)glycerol 3-phosphate + 1-(5'-Phosphoribosyl)-5-amino-4-imidazolecarboxamide + L-Glutamate (R04558, EC 4.3.2.10). Catalysed by imidazole glycerol-phosphate synthase subunit HisF: hisF (I6J50_03585); imidazole glycerol-phosphate synthase subunit HisH: hisH (I6J50_03595).
Step 6: D-erythro-1-(Imidazol-4-yl)glycerol 3-phosphate <=> 3-(Imidazol-4-yl)-2-oxopropyl phosphate. D-erythro-1-(Imidazol-4-yl)glycerol 3-phosphate <=> 3-(Imidazol-4-yl)-2-oxopropyl phosphate + H2O (R03457, EC 4.2.1.19). Catalysed by imidazoleglycerol-phosphate dehydratase / histidinol-phosphatase: hisB (I6J50_03720).
Step 7: 3-(Imidazol-4-yl)-2-oxopropyl phosphate <=> L-Histidinol phosphate. L-Histidinol phosphate + 2-Oxoglutarate <=> 3-(Imidazol-4-yl)-2-oxopropyl phosphate + L-Glutamate (R03243, EC 2.6.1.9). Catalysed by histidinol-phosphate aminotransferase: hisC (I6J50_03725).
Step 8: L-Histidinol phosphate <=> L-Histidinol. L-Histidinol phosphate + H2O <=> L-Histidinol + Orthophosphate (R03013, EC 3.1.3.15). Catalysed by imidazoleglycerol-phosphate dehydratase / histidinol-phosphatase: hisB.
Step 9: L-Histidinol <=> L-Histidinal. L-Histidinol + NAD+ <=> L-Histidinal + NADH + H+ (R03012, EC 1.1.1.23). Catalysed by histidinol dehydrogenase: hisD (I6J50_03730).
Step 10: L-Histidinal <=> L-Histidine. L-Histidinal + H2O + NAD+ <=> L-Histidine + NADH + H+ (R01163, EC 1.1.1.23). Catalysed by histidinol dehydrogenase: hisD.

Glycolysis (Embden-Meyerhof pathway), glucose => pyruvate (module M00001, complete in this genome)
Step 1: alpha-D-Glucose <=> alpha-D-Glucose 6-phosphate. ATP + alpha-D-Glucose <=> ADP + alpha-D-Glucose 6-phosphate (R01786, EC 2.7.1.2). Catalysed by glucokinase: I6J50_06505, I6J50_11700.
Step 2: alpha-D-Glucose 6-phosphate <=> D-Fructose 6-phosphate (R13199, EC 5.3.1.9). Catalysed by glucose-6-phosphate isomerase: I6J50_01320.
Step 3: D-Fructose 6-phosphate <=> D-Fructose 1,6-bisphosphate. ATP + D-Fructose 6-phosphate <=> ADP + D-Fructose 1,6-bisphosphate (R00756, EC 2.7.1.11). Catalysed by 6-phosphofructokinase 1: pfkA (I6J50_00045), pfkA (I6J50_00760); ATP-dependent phosphofructokinase / diphosphate-dependent phosphofructokinase: I6J50_15220.
Step 4: D-Fructose 1,6-bisphosphate <=> Glycerone phosphate + D-Glyceraldehyde 3-phosphate (R01068, EC 4.1.2.13). Catalysed by fructose-bisphosphate aldolase, class II: I6J50_00505.
Step 5: Glycerone phosphate <=> D-Glyceraldehyde 3-phosphate. D-Glyceraldehyde 3-phosphate <=> Glycerone phosphate (R01015, EC 5.3.1.1). Catalysed by triosephosphate isomerase (TIM): I6J50_17180.
Step 6: D-Glyceraldehyde 3-phosphate <=> 3-Phospho-D-glyceroyl phosphate. D-Glyceraldehyde 3-phosphate + Orthophosphate + NAD+ <=> 3-Phospho-D-glyceroyl phosphate + NADH + H+ (R01061, EC 1.2.1.12). Catalysed by glyceraldehyde 3-phosphate dehydrogenase (phosphorylating): gap (I6J50_03410).
Step 7: 3-Phospho-D-glyceroyl phosphate <=> 3-Phospho-D-glycerate. ATP + 3-Phospho-D-glycerate <=> ADP + 3-Phospho-D-glyceroyl phosphate (R01512, EC 2.7.2.3). Catalysed by phosphoglycerate kinase: I6J50_00845.
Step 8: 3-Phospho-D-glycerate <=> 2-Phospho-D-glycerate. 2-Phospho-D-glycerate <=> 3-Phospho-D-glycerate (R01518, EC 5.4.2.12). Catalysed by 2,3-bisphosphoglycerate-independent phosphoglycerate mutase: I6J50_16675; 2,3-bisphosphoglycerate-independent phosphoglycerate mutase: I6J50_12260.
Step 9: 2-Phospho-D-glycerate <=> Phosphoenolpyruvate. 2-Phospho-D-glycerate <=> Phosphoenolpyruvate + H2O (R00658, EC 4.2.1.11). Catalysed by enolase 1/2/3: eno (I6J50_14800).
Step 10: Phosphoenolpyruvate <=> Pyruvate. ATP + Pyruvate <=> ADP + Phosphoenolpyruvate (R00200, EC 2.7.1.40). Catalysed by pyruvate kinase: pyk (I6J50_16250).

Cobalamin biosynthesis, cobyrinate a,c-diamide => cobalamin (module M00122, complete in this genome)
Step 1: Cob(II)yrinate a,c diamide <=> Adenosyl cobyrinate a,c diamide. 2 ATP + 2 Cob(II)yrinate a,c diamide + [Reduced NADPH---hemoprotein reductase] <=> 2 Triphosphate + 2 Adenosyl cobyrinate a,c diamide + [Oxidized NADPH---hemoprotein reductase] (R12184, EC 2.5.1.17). Catalysed by cob(I)alamin adenosyltransferase: I6J50_13785.
Step 2: Adenosyl cobyrinate a,c diamide <=> Adenosyl cobyrinate hexaamide. Adenosyl cobyrinate a,c diamide + 4 L-Glutamine + 4 ATP + 4 H2O <=> Adenosyl cobyrinate hexaamide + 4 L-Glutamate + 4 Orthophosphate + 4 ADP (R05225, EC 6.3.5.10). Catalysed by adenosylcobyric acid synthase: I6J50_05825.
Step 3: Adenosyl cobyrinate hexaamide <=> Adenosyl cobinamide. ATP + Adenosyl cobyrinate hexaamide + (R)-1-Aminopropan-2-ol <=> ADP + Orthophosphate + Adenosyl cobinamide (R07302, EC 6.3.1.10). Catalysed by adenosylcobinamide-phosphate synthase: cobD (I6J50_05835).
Step 4: Adenosyl cobinamide <=> Adenosyl cobinamide phosphate. Adenosyl cobinamide + ATP <=> Adenosyl cobinamide phosphate + ADP (R05221, EC 2.7.1.156). Catalysed by adenosylcobinamide kinase / adenosylcobinamide-phosphate guanylyltransferase: cobU (I6J50_05975). Alternatively: Adenosyl cobinamide + GTP <=> Adenosyl cobinamide phosphate + GDP (R06558, EC 2.7.1.156). Catalysed by adenosylcobinamide kinase / adenosylcobinamide-phosphate guanylyltransferase: cobU.
* Alternative to steps 3-4: Adenosyl cobyrinate hexaamide <=> Adenosyl cobinamide phosphate. Adenosyl cobyrinate hexaamide + D-1-Aminopropan-2-ol O-phosphate + ATP <=> Adenosyl cobinamide phosphate + ADP + Orthophosphate (R06529, EC 6.3.1.10). Catalysed by adenosylcobinamide-phosphate synthase: cobD.
Step 5: Adenosyl cobinamide phosphate <=> Adenosine-GDP-cobinamide. Adenosyl cobinamide phosphate + GTP <=> Adenosine-GDP-cobinamide + Diphosphate (R05222, EC 2.7.7.62). Catalysed by adenosylcobinamide kinase / adenosylcobinamide-phosphate guanylyltransferase: cobU.
Step 6: New starting compound: Dimethylbenzimidazole <=> N1-(5-Phospho-alpha-D-ribosyl)-5,6-dimethylbenzimidazole. Nicotinate D-ribonucleotide + Dimethylbenzimidazole <=> Nicotinate + N1-(5-Phospho-alpha-D-ribosyl)-5,6-dimethylbenzimidazole + H+ (R04148, EC 2.4.2.21). Catalysed by nicotinate-nucleotide--dimethylbenzimidazole phosphoribosyltransferase: cobT (I6J50_05970).
Step 7: N1-(5-Phospho-alpha-D-ribosyl)-5,6-dimethylbenzimidazole <=> alpha-Ribazole. N1-(5-Phospho-alpha-D-ribosyl)-5,6-dimethylbenzimidazole + H2O <=> alpha-Ribazole + Orthophosphate (R04594, EC 3.1.3.73). Catalysed by alpha-ribazole phosphatase: cobC (I6J50_05960).
Step 8: Adenosine-GDP-cobinamide + alpha-Ribazole <=> Cobamide coenzyme. Cobamide coenzyme + GMP <=> Adenosine-GDP-cobinamide + alpha-Ribazole (R05223, EC 2.7.8.26). Catalysed by adenosylcobinamide-GDP ribazoletransferase: I6J50_05965.

Riboflavin biosynthesis, plants and bacteria, GTP => riboflavin/FMN/FAD (module M00125, complete in this genome)
Step 1: GTP <=> 2,5-Diamino-6-(5-phospho-D-ribosylamino)pyrimidin-4(3H)-one. GTP + 4 H2O <=> Formate + 2,5-Diamino-6-(5-phospho-D-ribosylamino)pyrimidin-4(3H)-one + 2 Orthophosphate (R00425, EC 3.5.4.25). Catalysed by 3,4-dihydroxy 2-butanone 4-phosphate synthase / GTP cyclohydrolase II: I6J50_11645.
Step 2: 2,5-Diamino-6-(5-phospho-D-ribosylamino)pyrimidin-4(3H)-one <=> 5-Amino-6-(5'-phosphoribosylamino)uracil. 2,5-Diamino-6-(5-phospho-D-ribosylamino)pyrimidin-4(3H)-one + H2O <=> 5-Amino-6-(5'-phosphoribosylamino)uracil + Ammonia (R03459, EC 3.5.4.26). Catalysed by diaminohydroxyphosphoribosylaminopyrimidine deaminase / 5-amino-6-(5-phosphoribosylamino)uracil reductase: ribD (I6J50_16360).
Step 3: 5-Amino-6-(5'-phosphoribosylamino)uracil <=> 5-Amino-6-(5'-phospho-D-ribitylamino)uracil. 5-Amino-6-(5'-phospho-D-ribitylamino)uracil + NADP+ <=> 5-Amino-6-(5'-phosphoribosylamino)uracil + NADPH + H+ (R03458, EC 1.1.1.193). Catalysed by diaminohydroxyphosphoribosylaminopyrimidine deaminase / 5-amino-6-(5-phosphoribosylamino)uracil reductase: ribD.
Step 4: 5-Amino-6-(5'-phospho-D-ribitylamino)uracil <=> 5-Amino-6-(1-D-ribitylamino)uracil. 5-Amino-6-(5'-phospho-D-ribitylamino)uracil + H2O <=> 5-Amino-6-(1-D-ribitylamino)uracil + Orthophosphate (R07280, EC 3.1.3.104). Catalysed by 5-amino-6-(5-phospho-D-ribitylamino)uracil phosphatase: I6J50_07050.
Step 5: New starting compound: D-Ribulose 5-phosphate <=> L-3,4-Dihydroxybutan-2-one 4-phosphate. D-Ribulose 5-phosphate <=> L-3,4-Dihydroxybutan-2-one 4-phosphate + Formate (R07281, EC 4.1.99.12). Catalysed by 3,4-dihydroxy 2-butanone 4-phosphate synthase / GTP cyclohydrolase II: I6J50_11645.
Step 6: 5-Amino-6-(1-D-ribitylamino)uracil + L-3,4-Dihydroxybutan-2-one 4-phosphate <=> 6,7-Dimethyl-8-(D-ribityl)lumazine. 5-Amino-6-(1-D-ribitylamino)uracil + L-3,4-Dihydroxybutan-2-one 4-phosphate <=> 6,7-Dimethyl-8-(D-ribityl)lumazine + 2 H2O + Orthophosphate (R04457, EC 2.5.1.78). Catalysed by 6,7-dimethyl-8-ribityllumazine synthase: I6J50_09230.
Step 7: 6,7-Dimethyl-8-(D-ribityl)lumazine <=> Riboflavin. 2 6,7-Dimethyl-8-(D-ribityl)lumazine <=> Riboflavin + 5-Amino-6-(1-D-ribitylamino)uracil (R00066, EC 2.5.1.9). Catalysed by riboflavin synthase: I6J50_08995.
Step 8: Riboflavin <=> FMN. ATP + Riboflavin <=> ADP + FMN (R00549, EC 2.7.1.26). Catalysed by riboflavin kinase / FMN adenylyltransferase: I6J50_14265.
Step 9: FMN <=> FAD. ATP + FMN <=> Diphosphate + FAD (R00161, EC 2.7.7.2). Catalysed by riboflavin kinase / FMN adenylyltransferase: I6J50_14265.

Lysine biosynthesis, DAP aminotransferase pathway, aspartate => lysine (module M00527, complete in this genome)
Step 1: L-Aspartate <=> 4-Phospho-L-aspartate. ATP + L-Aspartate <=> ADP + 4-Phospho-L-aspartate (R00480, EC 2.7.2.4). Catalysed by aspartate kinase: I6J50_03570; bifunctional aspartokinase / homoserine dehydrogenase 1: thrA (I6J50_12265).
Step 2: 4-Phospho-L-aspartate <=> L-Aspartate 4-semialdehyde. L-Aspartate 4-semialdehyde + Orthophosphate + NADP+ <=> 4-Phospho-L-aspartate + NADPH + H+ (R02291, EC 1.2.1.11). Catalysed by aspartate-semialdehyde dehydrogenase: I6J50_00265.
Step 3: L-Aspartate 4-semialdehyde <=> (2S,4S)-4-Hydroxy-2,3,4,5-tetrahydrodipicolinate. L-Aspartate 4-semialdehyde + Pyruvate <=> (2S,4S)-4-Hydroxy-2,3,4,5-tetrahydrodipicolinate + H2O (R10147, EC 4.3.3.7). Catalysed by 4-hydroxy-tetrahydrodipicolinate synthase: I6J50_06310.
Step 4: (2S,4S)-4-Hydroxy-2,3,4,5-tetrahydrodipicolinate <=> 2,3,4,5-Tetrahydrodipicolinate. 2,3,4,5-Tetrahydrodipicolinate + NAD+ + H2O <=> (2S,4S)-4-Hydroxy-2,3,4,5-tetrahydrodipicolinate + NADH + H+ (R04198, EC 1.17.1.8). Catalysed by 4-hydroxy-tetrahydrodipicolinate reductase: dapB (I6J50_14450). Alternatively: 2,3,4,5-Tetrahydrodipicolinate + NADP+ + H2O <=> (2S,4S)-4-Hydroxy-2,3,4,5-tetrahydrodipicolinate + NADPH + H+ (R04199, EC 1.17.1.8). Catalysed by 4-hydroxy-tetrahydrodipicolinate reductase: dapB.
Step 5: 2,3,4,5-Tetrahydrodipicolinate <=> LL-2,6-Diaminoheptanedioate. LL-2,6-Diaminoheptanedioate + 2-Oxoglutarate <=> 2,3,4,5-Tetrahydrodipicolinate + L-Glutamate + H2O (R07613, EC 2.6.1.83). Catalysed by LL-diaminopimelate aminotransferase: I6J50_02635, I6J50_02900, I6J50_03495.
Step 6: LL-2,6-Diaminoheptanedioate <=> meso-2,6-Diaminoheptanedioate (R02735, EC 5.1.1.7). Catalysed by diaminopimelate epimerase: I6J50_02895.
Step 7: meso-2,6-Diaminoheptanedioate <=> L-Lysine. meso-2,6-Diaminoheptanedioate <=> L-Lysine + CO2 (R00451, EC 4.1.1.20). Catalysed by diaminopimelate decarboxylase: lysA (I6J50_03565).

De novo pyrimidine biosynthesis, glutamine (+ PRPP) => UMP (module M00051, complete in this genome)
Step 1: L-Glutamine <=> Carbamoyl phosphate. 2 ATP + L-Glutamine + HCO3- + H2O <=> 2 ADP + Orthophosphate + L-Glutamate + Carbamoyl phosphate (R00575, EC 6.3.5.5). Catalysed by carbamoyl-phosphate synthase large subunit: carB (I6J50_02410), carB (I6J50_13000); carbamoyl-phosphate synthase small subunit: carA (I6J50_02405).
Step 2: Carbamoyl phosphate <=> N-Carbamoyl-L-aspartate. Carbamoyl phosphate + L-Aspartate <=> Orthophosphate + N-Carbamoyl-L-aspartate (R01397, EC 2.1.3.2). Catalysed by aspartate carbamoyltransferase catalytic subunit: pyrB (I6J50_06620); aspartate carbamoyltransferase regulatory subunit: I6J50_06625.
